Peptidoglycan biosynthesis in Limosilactobacillus fermentum
Subsystem of Lactobacillus fermentum strain 90 TC-4 (Tjmoutinho/Lactobacillus), a genome-scale metabolic model of Limosilactobacillus fermentum. It holds 7 reactions and 5 genes.
The model file names no subsystems; reactions are grouped by the subsystem or pathway that their identifiers have in BiGG, VMH, KEGG or MetaCyc, so a group may be only a fragment of its pathway.

1. UDP-N-acetylmuramoyl-L-alanyl-D-glutamate:L-lysine gamma-ligase (ADP-forming), EC 6.3.2.7
   ATP + L-Lysine + UDP-N-acetylmuramoyl-L-alanyl-D-glutamate <=> ADP + Phosphate + H+ + UDP-N-acetylmuramoyl-L-alanyl-D-glutamyl-L-lysine  (cytosol)
   Genes: 1613__SBML_DOT*SBML_DOT__peg_._163

2. Undecaprenyl-diphosphate phosphohydrolase, EC 3.6.1.27
   H2O + Bactoprenyl diphosphate => Phosphate + 2 H+ + Undecaprenylphosphate  (cytosol)
   Genes: 1613__SBML_DOT*SBML_DOT__peg_._236

3. UDPMurAc(oyl-L-Ala-D-gamma-Glu-L-Lys-D-Ala-D-Ala):undecaprenyl-phosphate phospho-N-acetylmuramoyl-pentapeptide-transferase, EC 2.7.8.13
   Undecaprenylphosphate + UDPMurAc(oyl-L-Ala-D-gamma-Glu-L-Lys-D-Ala-D-Ala) <=> UMP + MurAc(oyl-L-Ala-D-gamma-Glu-L-Lys-D-Ala-D-Ala)-diphospho- undecaprenol  (cytosol)
   Genes: 1613__SBML_DOT*SBML_DOT__peg_._858

4. UDP-N-acetylmuramoyl-L-alanyl-gamma-D-glutamyl-meso-2,6-diaminopimeloyl-D-alanyl-D-alanine:undecaprenyl-phosphate phospho-N-acetylmuramoyl-pentapeptide-transferase, EC 2.7.8.13
   Undecaprenylphosphate + UDP-N-acetylmuramoyl-L-alanyl-D-glutamyl-6-carboxy-L-lysyl-D-alanyl- D-alanine <=> UMP + Undecaprenyl-diphospho-N-acetylmuramoyl-L-alanyl-D-glutamyl-meso-2-6-diaminopimeloyl-D-alanyl-D-alanine  (cytosol)
   Genes: 1613__SBML_DOT*SBML_DOT__peg_._858

5. UDP-N-acetyl-D-glucosamine:undecaprenyl-diphospho-N-acetylmuramoyl-L-alanyl-gamma-D-glutamyl-meso-2,6-diaminopimeloyl-D-alanyl-D-alanine 4-beta-N-acetylglucosaminlytransferase, EC 2.4.1.227
   UDP-N-acetylglucosamine + Undecaprenyl-diphospho-N-acetylmuramoyl-L-alanyl-D-glutamyl-meso-2-6-diaminopimeloyl-D-alanyl-D-alanine <=> UDP + Undecaprenyl-diphospho-N-acetylmuramoyl--N-acetylglucosamine-L-ala-D-glu-meso-2-6-diaminopimeloyl-D-ala-D-ala  (cytosol)
   Genes: 1613__SBML_DOT*SBML_DOT__peg_._856

6. UDP-N-acetyl-D-glucosamine:N-acetyl-alpha-D-muramyl(oyl-L-Ala-gamma-D-Glu-L-Lys-D-Ala-D-Ala)-diphosphoundecaprenol 4-beta-N-acetylglucosaminlytransferase, EC 2.4.1.227
   UDP-N-acetylglucosamine + MurAc(oyl-L-Ala-D-gamma-Glu-L-Lys-D-Ala-D-Ala)-diphospho- undecaprenol <=> UDP + Undecaprenyl-diphospho-N-acetylmuramoyl-(N-acetylglucosamine)-L-alanyl-gamma-D-glutamyl-L-lysyl-D-alanyl-D-alanine  (cytosol)
   Genes: 1613__SBML_DOT*SBML_DOT__peg_._856

7. Undecaprenyl-diphospho-N-acetylmuramoyl-(N-acetylglucosamine)-L-alanyl-gamma-D-glutamyl-L-lysyl-D-alanyl-D-alanine:ammonia ligase (ADP-forming), EC 6.3.5.-
   ATP + NH3 + Undecaprenyl-diphospho-N-acetylmuramoyl-(N-acetylglucosamine)-L-alanyl-gamma-D-glutamyl-L-lysyl-D-alanyl-D-alanine => ADP + Phosphate + H+ + Undecaprenyl-diphospho-N-acetylmuramoyl-(N-acetylglucosamine)-L-alanyl-D-isoglutaminyl-L-lysyl-D-alanyl-D-alanine  (cytosol)
   Genes: 1613__SBML_DOT*SBML_DOT__peg_._170